One subsystem of Shewanella_baltica_S15_bc12_testmultiplegenomes (TheMEMOLab/SalmonMicrobialGenomeAtlas_SMGA), a genome-scale metabolic model of Shewanella baltica: 11 reactions and 6 genes.

- 6-amino-2-oxohexanoic acid <=> 1-piperideine-2-carboxylate + H2O in the cytosol. 6-Amino-2-oxohexanoate cyclation, no gene assigned.
- L-Aspartate 4-semialdehyde + Pyruvate => 2,3-Dihydrodipicolinate + 2 H2O + H+ in the cytosol. dihydrodipicolinate synthase, encoded by Shewanella_baltica_S15_bc12__testmultiplegenomes.RAST.CDS.2664.
- 2,3-Dihydrodipicolinate + H+ + NADPH => NADP+ + 2,3,4,5-Tetrahydrodipicolinate in the cytosol. dihydrodipicolinate reductase (NADPH) (EC 1.3.1.26), encoded by Shewanella_baltica_S15_bc12__testmultiplegenomes.RAST.CDS.997.
- LL-2,6-Diaminoheptanedioate + 2-Oxoglutarate <=> L-glutamate + H2O + H+ + 2,3,4,5-Tetrahydrodipicolinate in the cytosol. L,L-diaminopimelate aminotransferase, no gene assigned.
- NAD+ + 2,3,4,5-Tetrahydrodipicolinate <=> 2,3-Dihydrodipicolinate + H+ + NADH in the cytosol. 2,3,4,5-Tetrahydrodipicolinate:NAD+ oxidoreductase, encoded by Shewanella_baltica_S15_bc12__testmultiplegenomes.RAST.CDS.997.
- H2O + Succinyl-CoA + 2,3,4,5-Tetrahydrodipicolinate => CoA + N-Succinyl-2-L-amino-6-oxoheptanedioate in the cytosol. tetrahydrodipicolinate succinylase (EC 2.3.1.117), encoded by Shewanella_baltica_S15_bc12__testmultiplegenomes.RAST.CDS.1469.
- L-2-Amino-6-oxopimelate => H2O + H+ + 2,3,4,5-Tetrahydrodipicolinate in the cytosol. L-2-Amino-6-oxopimelate conversion to 2,3,4,5-Tetrahydrodipicolinate (spontaneous), no gene assigned.
- 6-amino-2-oxohexanoic acid + Hydrogen peroxide => 5-Aminopentanoate + CO2 + H2O in the cytosol. RXN-8243.c, no gene assigned.
- H2O + N-Succinyl-LL-2,6-diaminoheptanedioate => LL-2,6-Diaminoheptanedioate + Succinate in the cytosol. succinyl-diaminopimelate desuccinylase (EC 3.5.1.18), encoded by Shewanella_baltica_S15_bc12__testmultiplegenomes.RAST.CDS.2455.
- LL-2,6-Diaminoheptanedioate <=> meso-2,6-Diaminoheptanedioate in the cytosol. diaminopimelate epimerase (EC 5.1.1.7), encoded by Shewanella_baltica_S15_bc12__testmultiplegenomes.RAST.CDS.385.
- meso-2,6-Diaminoheptanedioate + H+ => CO2 + L-lysine in the cytosol. diaminopimelate decarboxylase (EC 4.1.1.20), encoded by Shewanella_baltica_S15_bc12__testmultiplegenomes.RAST.CDS.384.

Genes: Shewanella_baltica_S15_bc12__testmultiplegenomes.RAST.CDS.384, Shewanella_baltica_S15_bc12__testmultiplegenomes.RAST.CDS.385, Shewanella_baltica_S15_bc12__testmultiplegenomes.RAST.CDS.997, Shewanella_baltica_S15_bc12__testmultiplegenomes.RAST.CDS.2664, Shewanella_baltica_S15_bc12__testmultiplegenomes.RAST.CDS.2455, Shewanella_baltica_S15_bc12__testmultiplegenomes.RAST.CDS.1469

Subsystem: Lysine metabolism